Arnold2014_WT_Cntl_Loopless_tpt2 (HAHerrmann/FluxSamplingCol0Fum2): tryptophan synthesis
Organism: Arabidopsis thaliana
6 reactions and 15 genes.

reaction | equation | compartment | EC | gene rule | PMID
ANTS_h: ANT synthase | Glutamine + Chorismate → H+, proton + Glutamate + Pyruvate + Anthranilate | chloroplast | 4.1.3.27 | 2*(AT1G24807) and 2*(AT3G55870 or ASA1 or ASA2) | - Closed in the default model.
ANTPRT_h: ANT PR-transferase | 5-Phosphoribosyl 1-pyrophosphate + Anthranilate → H+, proton + Diphosphate, Pyrophosphate + 5-Phosphoribosyl-anthranilate | chloroplast | 2.4.2.18 | TRP1 | - Closed in the default model.
IndGPS_h: Ind-GP synthase | 1-(2-Carboxyphenylamino)-1-deoxy-D-ribulose 5-phosphate + H+, proton → H2O, water + CO2, carbon dioxide + Indole-glycerol 3-phosphate | chloroplast | 4.1.1.48 | AT5G48220 or AT2G04400 | - Closed in the default model.
IndGPL_h: Ind-GP lyase | Indole-glycerol 3-phosphate → Glyceraldehyde 3-phosphate + Indole | chloroplast | 4.1.2.8 | TSA1 or AT4G02610 | - Closed in the default model.
TrpS_h: Trp synthase | Serine + Indole → H2O, water + Tryptophan | chloroplast | 4.2.1.20, 4.2.1.222 | TSA1 and (TSB2 or TSB1) | - Closed in the default model.
PRANTI_h: PR-ANT isomerase | 5-Phosphoribosyl-anthranilate → 1-(2-Carboxyphenylamino)-1-deoxy-D-ribulose 5-phosphate | chloroplast | 5.3.1.24 | PAI2 or PAI3 or PAI1 | - Closed in the default model.